One subsystem of AGORA2 Lactobacillus jensenii 1153, a genome-scale metabolic model of Lactobacillus jensenii 1153, version 2.01: 4 reactions and 2 genes.
Reactions are grouped by the subsystem they have in other AGORA2 strains.

1. Alanyl Aminopeptidase (Cys-Gly), EC 3.4.11.1, 3.4.11.2, 3.4.11.23, 3.4.13.-, 3.4.13.18
   L-cysteinylglycine + H2O => L-cysteine + Glycine  (cytoplasm)
   Genes: g.1482.peg.655 or g.1482.peg.959

2. Gamma-Glutamylcysteine Synthetase, EC 6.3.2.2
   ATP + L-cysteine + L-glutamate => ADP + gamma-L-Glutamyl-L-cysteine + H+ + phosphate  (cytoplasm)

3. Glutathione Synthetase, EC 6.3.2.3
   ATP + gamma-L-Glutamyl-L-cysteine + Glycine => ADP + Reduced glutathione + H+ + phosphate  (cytoplasm)

4. Gamma-glutamyltransferase, EC 2.3.2.2
   L-cysteinylglycine + L-glutamate => Reduced glutathione + H2O  (cytoplasm)

Subsystem: Glutathione metabolism